One subsystem of modelPP_Inulinase (edkerk/pcSecYeastSpecies), a genome-scale metabolic model of Komagataella phaffii GS115: 6212 reactions and 186 genes (part 1 of 29).
The model file names no subsystems; reactions are grouped by the subsystem or pathway that their identifiers have in BiGG, VMH, KEGG or MetaCyc, so a group may be only a fragment of its pathway.

1. ADP transport into nucleus
   ADP [cytoplasm] <-> ADP [nucleus]

2. (GlcNAc)2(Man)5(PP-Dol)1 Transport, ER
   (alpha-D-Mannosyl)4-beta-D-mannosyl-diacetylchitobiosyldiphosphodolichol [cytoplasm] <-> (alpha-D-Mannosyl)4-beta-D-mannosyl-diacetylchitobiosyldiphosphodolichol [endoplasmic reticulum]

3. Sphingosine transport, ER
   sphingosine 1-phosphate [cytoplasm] <-> sphingosine 1-phosphate [endoplasmic reticulum]

4. O-linked mannosyl transport, Golgi
   (Man)1 (Ser/Thr)1 [endoplasmic reticulum] <-> (Man)1 (Ser/Thr)1 [Golgi]

5. Chitin transport, Golgi
   Chitin (monomer) [Golgi] <-> Chitin (monomer) [cytoplasm]

6. chitin permease
   Chitin (monomer) [extracellular] <-> Chitin (monomer) [cytoplasm]

7. Mannan transport into Golgi
   Mannan [cytoplasm] <-> Mannan [Golgi]

8. Average fatty acyl-CoA transport into mitochondria
   Average acyl-CoA [cytoplasm] <-> Average acyl-CoA [mitochondrion]

9. Average fatty acid transport into mitochondria
   Average fatty acid [cytoplasm] <-> Average fatty acid [mitochondrion]

10. Cardiolipin transport to cytosol for phospholipid composition
   Cardiolipin, yeast-specific [mitochondrion] <-> Cardiolipin, yeast-specific [cytoplasm]

11. NADH transport into ER
   NADH [cytoplasm] <-> NADH [endoplasmic reticulum]

12. NAD transport into ER
   NAD+ [cytoplasm] <-> NAD+ [endoplasmic reticulum]

13. NADPH transport into ER
   NADPH [cytoplasm] <-> NADPH [endoplasmic reticulum]

14. NADP transport into ER
   NADP [cytoplasm] <-> NADP [endoplasmic reticulum]

15. D-glucosaminylphosphatidylinositol flipping to ER
   D-glucosaminylphosphatidylinositol [cytoplasm] -> D-glucosaminylphosphatidylinositol [endoplasmic reticulum]

16. Diacylglycerol transport into ER
   1,2-Diacylglycerol, yeast-specific [cytoplasm] <-> 1,2-Diacylglycerol, yeast-specific [endoplasmic reticulum]

17. Phosphatidylethanolamine transport into ER
   phosphatidylethanolamine, yeast-specific [cytoplasm] <-> phosphatidylethanolamine, yeast-specific [endoplasmic reticulum]

18. Phosphatidate transport into ER
   Phosphatidate, yeast-specific [cytoplasm] <-> Phosphatidate, yeast-specific [endoplasmic reticulum]

19. Dolichol transport, ER
   Dolichol [cytoplasm] <-> Dolichol [endoplasmic reticulum]

20. 1-Phosphatidyl-1D-myo-inositol 4-phosphate nuclear transport
   1-Phosphatidyl-1D-myo-inositol 4-phosphate [cytoplasm] <-> 1-Phosphatidyl-1D-myo-inositol 4-phosphate [nucleus]

21. D-alanine reversible transport via proton symport
   H+ [extracellular] + D-Alanine [extracellular] <-> H+ [cytoplasm] + D-Alanine [cytoplasm]

22. D-phenylalanine reversible transport via proton symport
   H+ [extracellular] + D-Phenylalanine [extracellular] <-> H+ [cytoplasm] + D-Phenylalanine [cytoplasm]

23. fumarate reversible transport via symport
   H+ [extracellular] + Fumarate [extracellular] <-> H+ [cytoplasm] + Fumarate [cytoplasm]

24. fumarate reductase, cytosolic/mitochondrial
   FADH2 [mitochondrion] + Fumarate [cytoplasm] -> FAD [mitochondrion] + Succinate [cytoplasm]
   Genes: PAS_chr3_0225

25. malate/succinate mitochondrial shuttle
   L-Malate [mitochondrion] + Succinate [cytoplasm] -> L-Malate [cytoplasm] + Succinate [mitochondrion]
   Genes: PAS_chr1-1_0401

26. L-malate reversible transport via proton symport
   H+ [extracellular] + L-Malate [extracellular] <-> H+ [cytoplasm] + L-Malate [cytoplasm]

27. alpha-ketoglutarate/malate transporter into peroxisomes
   2-Oxoglutarate [cytoplasm] + L-Malate [peroxisome] <-> L-Malate [cytoplasm] + 2-Oxoglutarate [peroxisome]

28. malate/succinate mitochondrial shuttle
   L-Malate [cytoplasm] + Succinate [mitochondrion] -> L-Malate [mitochondrion] + Succinate [cytoplasm]
   Genes: PAS_chr1-1_0401

29. malate/succinate mitochondrial shuttle
   L-Malate [mitochondrion] + Succinate [cytoplasm] -> L-Malate [cytoplasm] + Succinate [mitochondrion]
   Genes: PAS_chr4_0877

30. malate/succinate mitochondrial shuttle
   L-Malate [cytoplasm] + Succinate [mitochondrion] -> L-Malate [mitochondrion] + Succinate [cytoplasm]
   Genes: PAS_chr4_0877

31. citrate transport, mitochondrial
   L-Malate [mitochondrion] + Citrate [cytoplasm] -> L-Malate [cytoplasm] + Citrate [mitochondrion]
   Genes: PAS_chr3_0177

32. citrate transport, mitochondrial
   Phosphoenolpyruvate [cytoplasm] + Citrate [mitochondrion] -> Citrate [cytoplasm] + Phosphoenolpyruvate [mitochondrion]
   Genes: PAS_chr3_0177

33. Citrate transport into peroxisomes via diffusion
   Citrate [cytoplasm] <-> Citrate [peroxisome]

34. citrate transport, mitochondrial
   Citrate [cytoplasm] + Phosphoenolpyruvate [mitochondrion] -> Phosphoenolpyruvate [cytoplasm] + Citrate [mitochondrion]
   Genes: PAS_chr3_0177

35. citrate transport, mitochondrial
   L-Malate [cytoplasm] + Citrate [mitochondrion] -> L-Malate [mitochondrion] + Citrate [cytoplasm]
   Genes: PAS_chr3_0177

36. citrate transport, mitochondrial
   L-Malate [mitochondrion] + Citrate [cytoplasm] -> L-Malate [cytoplasm] + Citrate [mitochondrion]
   Genes: PAS_chr1-4_0420

37. citrate transport, mitochondrial
   L-Malate [cytoplasm] + Citrate [mitochondrion] -> L-Malate [mitochondrion] + Citrate [cytoplasm]
   Genes: PAS_chr1-4_0420

38. citrate transport, mitochondrial
   L-Malate [mitochondrion] + Citrate [cytoplasm] -> L-Malate [cytoplasm] + Citrate [mitochondrion]
   Genes: PAS_chr3_0769

39. citrate transport, mitochondrial
   L-Malate [cytoplasm] + Citrate [mitochondrion] -> L-Malate [mitochondrion] + Citrate [cytoplasm]
   Genes: PAS_chr3_0769

40. citrate transport, mitochondrial
   Isocitrate [mitochondrion] + Citrate [cytoplasm] -> Isocitrate [cytoplasm] + Citrate [mitochondrion]
   Genes: PAS_chr3_0177

41. citrate transport, mitochondrial
   Isocitrate [cytoplasm] + Citrate [mitochondrion] -> Isocitrate [mitochondrion] + Citrate [cytoplasm]
   Genes: PAS_chr3_0177

42. citrate transport, mitochondrial
   Isocitrate [mitochondrion] + Citrate [cytoplasm] -> Isocitrate [cytoplasm] + Citrate [mitochondrion]
   Genes: PAS_chr3_0769

43. citrate transport, mitochondrial
   Isocitrate [cytoplasm] + Citrate [mitochondrion] -> Isocitrate [mitochondrion] + Citrate [cytoplasm]
   Genes: PAS_chr3_0769

44. alpha-ketoglutarate/malate transporter
   L-Malate [cytoplasm] + 2-Oxoglutarate [mitochondrion] -> 2-Oxoglutarate [cytoplasm] + L-Malate [mitochondrion]
   Genes: PAS_chr3_0040

45. 2-oxodicarboylate transporter, mitochondrial
   2-Oxoglutarate [cytoplasm] + Oxaloglutarate [mitochondrion] -> 2-Oxoglutarate [mitochondrion] + Oxaloglutarate [cytoplasm]
   Genes: PAS_chr3_0040

46. 2-oxodicarboylate transporter, mitochondrial
   2-Oxoglutarate [mitochondrion] + Oxaloglutarate [cytoplasm] -> 2-Oxoglutarate [cytoplasm] + Oxaloglutarate [mitochondrion]
   Genes: PAS_chr3_0040

47. 2-oxoadipate shuttle (cytosol/mitochondria)
   2-Oxoglutarate [cytoplasm] + 2-Oxoadipate [mitochondrion] -> 2-Oxoglutarate [mitochondrion] + 2-Oxoadipate [cytoplasm]
   Genes: PAS_chr3_0040

48. 2-oxoadipate shuttle (cytosol/mitochondria)
   2-Oxoglutarate [mitochondrion] + 2-Oxoadipate [cytoplasm] -> 2-Oxoglutarate [cytoplasm] + 2-Oxoadipate [mitochondrion]
   Genes: PAS_chr3_0040

49. malate transport, mitochondrial
   Phosphate [mitochondrion] + L-Malate [cytoplasm] -> Phosphate [cytoplasm] + L-Malate [mitochondrion]
   Genes: PAS_chr1-1_0402

50. malate transport, mitochondrial
   Phosphate [mitochondrion] + L-Malate [cytoplasm] -> Phosphate [cytoplasm] + L-Malate [mitochondrion]
   Genes: PAS_chr4_0877

51. succinate transport, mitochondrial
   Phosphate [mitochondrion] + Succinate [cytoplasm] -> Phosphate [cytoplasm] + Succinate [mitochondrion]
   Genes: PAS_chr4_0877

52. succinate-fumarate transport, mitochondrial
   Fumarate [mitochondrion] + Succinate [cytoplasm] -> Succinate [mitochondrion] + Fumarate [cytoplasm]
   Genes: PAS_chr4_0877

53. succinate-fumarate transport, mitochondrial
   Fumarate [mitochondrion] + Succinate [cytoplasm] -> Succinate [mitochondrion] + Fumarate [cytoplasm]
   Genes: PAS_chr4_0688

54. succinate-fumarate transport, mitochondrial
   Fumarate [mitochondrion] + Succinate [cytoplasm] -> Succinate [mitochondrion] + Fumarate [cytoplasm]
   Genes: PAS_chr2-1_0166

55. Indoleacetaldehyde transport (extracellular)
   Indole-3-acetaldehyde [cytoplasm] <-> Indole-3-acetaldehyde [extracellular]

56. inosine transport in via proton symport
   H+ [extracellular] + Inosine [extracellular] -> H+ [cytoplasm] + Inosine [cytoplasm]

57. phosphatidate reversible transport, mitochondrial, yeast-specific
   Phosphatidate, yeast-specific [cytoplasm] <-> Phosphatidate, yeast-specific [mitochondrion]

58. riboflavin transport in via proton symport
   Riboflavin [extracellular] + H+ [extracellular] -> H+ [cytoplasm] + Riboflavin [cytoplasm]

59. thymidine transport in via proton symport
   H+ [extracellular] + Thymidine [extracellular] -> H+ [cytoplasm] + Thymidine [cytoplasm]

60. (R,R)-butanediol transport
   BDOH [cytoplasm] <-> BDOH [extracellular]

61. sulfur diffusion
   Sulfur [extracellular] -> Sulfur [cytoplasm]

62. sulfur diffusion
   Sulfur [cytoplasm] <-> Sulfur [mitochondrion]

63. Palmitoyl-CoA transport
   Palmitoyl-CoA [cytoplasm] <-> Palmitoyl-CoA [endoplasmic reticulum]

64. Acetate transport into ER
   Acetate [endoplasmic reticulum] <-> Acetate [cytoplasm]

65. acetate transporter
   Acetate [cytoplasm] -> Acetate [extracellular]
   Genes: PAS_chr1-1_0418

66. acetate reversible transport via proton symport
   H+ [extracellular] + Acetate [extracellular] -> H+ [cytoplasm] + Acetate [cytoplasm]
   Genes: PAS_chr3_0606 Closed in the default model.

67. acetate transporter
   Acetate [extracellular] -> Acetate [cytoplasm]
   Genes: PAS_chr1-1_0418

68. phosphate ER transport via symport
   Phosphate [endoplasmic reticulum] + H+ [endoplasmic reticulum] <-> H+ [cytoplasm] + Phosphate [cytoplasm]

69. ATP transport into ER via diffusion
   ATP [cytoplasm] <-> ATP [endoplasmic reticulum]

70. ADP transport into ER via diffusion
   ADP [cytoplasm] <-> ADP [endoplasmic reticulum]

71. Phosphatidylinositol transport into ER
   phosphatidyl-1D-myo-inositol, yeast-specific [endoplasmic reticulum] <-> phosphatidyl-1D-myo-inositol, yeast-specific [cytoplasm]

72. CDP tranport into peroxisomes via diffusion
   CDP [endoplasmic reticulum] <-> CDP [cytoplasm]

73. UDP-D-glucose transport to ER
   UDP-glucose [cytoplasm] <-> UDP-glucose [endoplasmic reticulum]

74. CTP transport into ER via diffusion
   CTP [cytoplasm] <-> CTP [endoplasmic reticulum]

75. ADP-ATP ER transport
   ATP [cytoplasm] + ADP [endoplasmic reticulum] <-> ADP [cytoplasm] + ATP [endoplasmic reticulum]

76. GDP-D-Mannose transport into ER
   GDP-D-mannose [cytoplasm] <-> GDP-D-mannose [endoplasmic reticulum]

77. L-Cystine ER transport
   L-Cystine [endoplasmic reticulum] <-> L-Cystine [cytoplasm]

78. UMP transport
   UMP [endoplasmic reticulum] -> UMP [cytoplasm]

79. acp permease
   acyl carrier protein [extracellular] -> acyl carrier protein [cytoplasm]

80. Acyl carrier protein transport, mitochondrial
   acyl carrier protein [mitochondrion] <-> acyl carrier protein [cytoplasm]

81. Chitosan permease
   Chitosan [extracellular] <-> Chitosan [cytoplasm]

82. Growth
   Biomass [cytoplasm] -> Biomass [extracellular]

83. Orthophosphate golgi transport
   H+ [cytoplasm] + Phosphate [cytoplasm] <-> Phosphate [Golgi] + H+ [Golgi]

84. ADP-ATP golgi transport
   ATP [cytoplasm] + ADP [Golgi] + H+ [Golgi] <-> H+ [cytoplasm] + ADP [cytoplasm] + ATP [Golgi]

85. Nicotinamine Mitochondrial permease
   Nicotinamide [cytoplasm] <-> Nicotinamide [mitochondrion]

86. O-acetyl-L-homoserine mitochondrial permease
   O-Acetyl-L-homoserine [cytoplasm] <-> O-Acetyl-L-homoserine [mitochondrion]

87. L-homoserine mitochondrial permease
   L-Homoserine [mitochondrion] <-> L-Homoserine [cytoplasm]

88. 1-Pyrroline-5-carboxylate transport into mitochondria
   1-Pyrroline-5-carboxylate [mitochondrion] <-> 1-Pyrroline-5-carboxylate [cytoplasm]

89. Glutathione transport into mitochondria
   Reduced glutathione [mitochondrion] <-> Reduced glutathione [cytoplasm]

90. gthrd transport into ER
   Reduced glutathione [cytoplasm] <-> Reduced glutathione [endoplasmic reticulum]

91. Reduced glutathione via ABC system (vacuolar)
   H2O [vacuole] + Reduced glutathione [cytoplasm] + ATP [vacuole] -> Phosphate [vacuole] + H+ [vacuole] + ADP [vacuole] + Reduced glutathione [vacuole]
   Genes: PAS_chr1-4_0619

92. O-acetyl-L-serine mitochondrial permease
   O-Acetyl-L-serine [cytoplasm] <-> O-Acetyl-L-serine [mitochondrion]

93. N2-acetyl-L-ornithine mitochondrial permease
   N-Acetylornithine [cytoplasm] -> N-Acetylornithine [mitochondrion] Closed in the default model.

94. dihydroorotate mitochondrial permease
   (S)-Dihydroorotate [cytoplasm] <-> (S)-Dihydroorotate [mitochondrion]

95. 2-acetolactate mitochondrial permease
   (S)-2-Acetolactate [mitochondrion] <-> (S)-2-Acetolactate [cytoplasm]

96. carbamoyl phosphate mitochondrial permease
   Carbamoyl phosphate [cytoplasm] <-> Carbamoyl phosphate [mitochondrion]

97. coproporphyrinogen III mitochondrial permease
   Coproporphyrinogen III [cytoplasm] <-> Coproporphyrinogen III [mitochondrion]

98. Homocitrate transport into mitochondria
   Homocitrate [cytoplasm] <-> Homocitrate [mitochondrion]

99. lactaldehyd mitochondrial permease
   L-Lactaldehyde [cytoplasm] <-> L-Lactaldehyde [mitochondrion]

100. L-kynurenine mitochondrial permease
   L-Kynurenine [cytoplasm] <-> L-Kynurenine [mitochondrion]

101. trans,trans,cis-Geranylgeranyl diphosphate transport into mitochondria
   trasn,trans,cis-Geranylgeranyl diphosphate [cytoplasm] <-> trasn,trans,cis-Geranylgeranyl diphosphate [mitochondrion]

102. (R)-2,3-Dihydroxy-3-methylpentanoate mitochondrial transport
   (R)-2,3-Dihydroxy-3-methylpentanoate [mitochondrion] <-> (R)-2,3-Dihydroxy-3-methylpentanoate [cytoplasm]

103. Crotonoyl-CoA transport into peroxisomes via diffusion
   Crotonoyl-CoA [peroxisome] <-> Crotonoyl-CoA [cytoplasm]

104. Dihydroxyacetone transport via facilitated diffusion
   Dihydroxyacetone [vacuole] <-> Dihydroxyacetone [cytoplasm]

105. Dihydroxyacetone peroxisomal transport
   Dihydroxyacetone [peroxisome] <-> Dihydroxyacetone [cytoplasm]

106. GDP-GTP transport into vacuole
   GDP [cytoplasm] + GTP [vacuole] <-> GTP [cytoplasm] + GDP [vacuole]

107. Mannose transport
   D-Mannose [vacuole] <-> D-Mannose [cytoplasm]

108. GTP transport into vacuole via diffusion
   GTP [cytoplasm] <-> GTP [vacuole]

109. D-mannitol transport via passive diffusion
   D-Mannitol [extracellular] <-> D-Mannitol [cytoplasm]

110. Methanol extracellular transport
   Methanol [cytoplasm] <-> Methanol [extracellular]

111. Methanol peroxisomal transport
   Methanol [cytoplasm] <-> Methanol [peroxisome]

112. oxygen peroxisomal transport
   Oxygen [peroxisome] <-> Oxygen [cytoplasm]

113. phosphatidylserine vacuolar transport, yeast-specific
   phosphatidylserine, yeast-specific [cytoplasm] <-> phosphatidylserine, yeast-specific [vacuole]

114. phosphatidylethanolamine vacuolar transport, yeast-specific
   phosphatidylethanolamine, yeast-specific [cytoplasm] <-> phosphatidylethanolamine, yeast-specific [vacuole]

115. L-arabinitol transport via passive diffusion
   L-Arabinitol [extracellular] <-> L-Arabinitol [cytoplasm]

116. glycerol-3-phosphate shuttle
   Glycerol 3-phosphate [cytoplasm] <-> Glycerol 3-phosphate [mitochondrion]

117. phosphatidylserine mitochondrial  transport, yeast-specific
   phosphatidylserine, yeast-specific [cytoplasm] <-> phosphatidylserine, yeast-specific [mitochondrion]

118. phosphatidylethanolamine mitochondrial transport, yeast-specific
   phosphatidylethanolamine, yeast-specific [cytoplasm] <-> phosphatidylethanolamine, yeast-specific [mitochondrion]

119. Glyceraldehyde 3-phosphate peroxisomal transport
   Glyceraldehyde 3-phosphate [peroxisome] <-> Glyceraldehyde 3-phosphate [cytoplasm]

120. formaldehyde peroxisomal transport
   Formaldehyde [peroxisome] <-> Formaldehyde [cytoplasm]

121. xylulose-5-phosphate transport
   D-Xylulose 5-phosphate [cytoplasm] <-> D-Xylulose 5-phosphate [peroxisome]

122. D-arabinitol transport via passive diffusion
   D-Arabitol [cytoplasm] <-> D-Arabitol [extracellular]

123. FAB transport
   fab [cytoplasm] -> fab [extracellular]

124. ROL transport
   rol [cytoplasm] -> rol [extracellular] Closed in the default model.

125. Dihydroxyacetone phosphate transport from peroxisomes
   Dihydroxyacetone phosphate [peroxisome] <-> Dihydroxyacetone phosphate [cytoplasm]

126. Dihydroxyacetone phosphotransferase
   Dihydroxyacetone phosphate [cytoplasm] -> Dihydroxyacetone phosphate [vacuole]

127. Tetradecanoate transport out of peroxisome
   tetradecanoate [peroxisome] -> tetradecanoate [cytoplasm]

128. Tetradecenoate transport out of peroxisome
   tetradecenoate [peroxisome] -> tetradecenoate [cytoplasm]

129. Hexadecanoate transport out of peroxisome
   Hexadecanoate [peroxisome] -> Hexadecanoate [cytoplasm]

130. Hexadecanoate transport into ER
   Hexadecanoate [cytoplasm] <-> hdca [endoplasmic reticulum]

131. Hexadecenoate transport out of peroxisome
   Hexadecenoate [peroxisome] -> Hexadecenoate [cytoplasm]

132. Octadecanoate transport out of peroxisome
   octadecanoate [peroxisome] -> octadecanoate [cytoplasm]

133. Octadecenoate transport out of peroxisome
   octadecenoate [peroxisome] -> octadecenoate [cytoplasm]

134. oleate transport into ER
   octadecenoate [cytoplasm] <-> ocdcea [endoplasmic reticulum]

135. Octadecadienoate transport out of peroxisome
   octadecadienoate [peroxisome] -> octadecadienoate [cytoplasm]

136. Octadecadienoate transport out of peroxisome
   (9Z,12Z,15Z)-Octadecatrienoic acid [peroxisome] -> (9Z,12Z,15Z)-Octadecatrienoic acid [cytoplasm]

137. Hexacosanoate transport out of peroxisome
   hexacosanoate [peroxisome] -> hexacosanoate [cytoplasm]

138. GTP transport into ER
   GTP [cytoplasm] <-> GTP [endoplasmic reticulum]

139. GDP transport into ER
   GTP [cytoplasm] <-> GDP [endoplasmic reticulum]

140. gthox transport into ER
   Oxidized glutathione [cytoplasm] <-> Oxidized glutathione [endoplasmic reticulum]

141. hexccoa transport into ER
   Hexacosanoyl-CoA [cytoplasm] <-> Hexacosanoyl-CoA [endoplasmic reticulum]

142. Ethanolamine phosphate transport into ER
   Ethanolamine phosphate [cytoplasm] <-> ethamp [endoplasmic reticulum]

143. Ceramide-3 (Phytosphingosine:n-C26:0OH) transport into ER
   Ceramide-3 (Phytosphingosine:n-C26:0OH) [cytoplasm] <-> Ceramide 3 Phytosphingosinen C260OH C44H89NO5 [endoplasmic reticulum]

144. GPI-anchor assembly
   6-(alpha-D-glucosaminyl)-1-phosphatidyl-1D-myo-inositol [cytoplasm] -> 6-(alpha-D-glucosaminyl)-1-phosphatidyl-1D-myo-inositol [endoplasmic reticulum]

145. NADH dehydrogenase, mitochondrial
   5 H+ [mitochondrion] + NADH [mitochondrion] + Ubiquinone-6 [mitochondrion] -> NAD+ [mitochondrion] + Ubiquinol-6 [mitochondrion] + 4 H+ [mitochondrial membrane]
   Genes: PAS_chr2-1_0456 and PAS_chr3_0808 and PAS_chr4_0120 and PAS_chr2-2_0366 and PAS_chr2-2_0235 and PAS_chr3_0585 and PAS_chr3_0619 and PAS_chr2-2_0462 and PAS_chr2-1_0359 and PAS_chr1-4_0575 and PAS_chr1-4_0371 and PAS_chr4_0535 and PAS_chr4_0355 and PAS_chr3_1188 and PAS_chr4_0142 and PAS_chr1-4_0039 and PAS_chr1-3_0210 and PAS_chr2-2_0169 and PAS_chr2-2_0035 and PAS_chr1-1_0172 and PAS_chr4_0960 and PAS_chr1-3_0117 and PAS_chr1-1_0124 and PAS_chr1-4_0274 and PAS_chr4_0245 and PAS_chr3_0104 and PAS_chr3_0907 and PAS_chr3_0911 and PAS_chr4_0283 and PAS_chr3_1199

146. adenine transport in via proton symport
   H+ [extracellular] + Adenine [extracellular] -> H+ [cytoplasm] + Adenine [cytoplasm]
   Genes: PAS_chr1-3_0153

147. adenine transport in via proton symport
   H+ [extracellular] + Adenine [extracellular] -> H+ [cytoplasm] + Adenine [cytoplasm]
   Genes: PAS_chr4_0514

148. adenosine transport in via proton symport
   H+ [extracellular] + Adenosine [extracellular] -> H+ [cytoplasm] + Adenosine [cytoplasm]
   Genes: PAS_chr2-1_0257

149. allantoate irreversible uniport
   Allantoate [extracellular] -> Allantoate [cytoplasm]
   Genes: PAS_chr1-1_0287

150. S-adenosyl-L-methionine transport in via proton symport
   H+ [extracellular] + S-Adenosyl-L-methionine [extracellular] -> H+ [cytoplasm] + S-Adenosyl-L-methionine [cytoplasm]
   Genes: PAS_chr1-1_0203

151. S-Adenosyl-L-methionine reversible transport, mitochondrial
   S-Adenosyl-L-methionine [cytoplasm] -> S-Adenosyl-L-methionine [mitochondrion]
   Genes: PAS_chr3_0036

152. S-Adenosyl-L-methionine reversible transport, mitochondrial
   S-Adenosyl-L-methionine [mitochondrion] -> S-Adenosyl-L-methionine [cytoplasm]
   Genes: PAS_chr3_0036

153. ATPase, cytosolic
   H2O [cytoplasm] + ATP [cytoplasm] -> Phosphate [cytoplasm] + ADP [cytoplasm] + H+ [extracellular]
   Genes: PAS_chr1-1_0002

154. ATP synthase, Golgi Apparatus
   3 H+ [cytoplasm] + ADP [Golgi] + Phosphate [Golgi] -> ATP [Golgi] + H2O [Golgi] + 2 H+ [Golgi]
   Genes: PAS_chr3_0704 and PAS_chr4_0990 and PAS_chr1-1_0195 and PAS_chr3_1236 and PAS_chr2-1_0687 and PAS_c131_0021 and PAS_chr3_1040 and PAS_chr1-3_0066 and PAS_chr2-2_0227 and PAS_chr4_0255 and PAS_chr4_0674 and PAS_chr1-1_0309 and PAS_chr2-1_0246

155. ADP/ATP transporter, mitochondrial
   ADP [cytoplasm] + ATP [mitochondrion] -> ATP [cytoplasm] + ADP [mitochondrion]
   Genes: PAS_chr4_0210

156. Biotin uptake
   H+ [extracellular] + Biotin [extracellular] -> H+ [cytoplasm] + Biotin [cytoplasm]
   Genes: PAS_c034_0024

157. choline transport via proton symport
   H+ [extracellular] + Choline [extracellular] -> H+ [cytoplasm] + Choline [cytoplasm]
   Genes: PAS_chr3_0511

158. cytosine transport in via proton symport
   H+ [extracellular] + Cytosine [extracellular] -> H+ [cytoplasm] + Cytosine [cytoplasm]
   Genes: PAS_chr1-3_0153

159. cytosine transport in via proton symport
   H+ [extracellular] + Cytosine [extracellular] -> H+ [cytoplasm] + Cytosine [cytoplasm]
   Genes: PAS_chr4_0514

160. cytidine transport in via proton symport
   H+ [extracellular] + Cytidine [extracellular] -> H+ [cytoplasm] + Cytidine [cytoplasm]
   Genes: PAS_chr2-1_0257

161. fatty acid peroxisomal transport via ABC system
   H2O [cytoplasm] + ATP [cytoplasm] + Tetradecenoyl-CoA [cytoplasm] -> H+ [cytoplasm] + Phosphate [cytoplasm] + ADP [cytoplasm] + Tetradecenoyl-CoA [peroxisome]
   Genes: PAS_chr3_0822

162. fatty acid peroxisomal transport via ABC system
   H2O [cytoplasm] + ATP [cytoplasm] + Tetradecenoyl-CoA [cytoplasm] -> H+ [cytoplasm] + Phosphate [cytoplasm] + ADP [cytoplasm] + Tetradecenoyl-CoA [peroxisome]
   Genes: PAS_chr2-2_0272

163. fatty acyl-CoA peroxisomal transport via ABC system
   H2O [cytoplasm] + ATP [cytoplasm] + Hexadecenoyl-CoA [cytoplasm] -> H+ [cytoplasm] + Phosphate [cytoplasm] + ADP [cytoplasm] + Hexadecenoyl-CoA [peroxisome]
   Genes: PAS_chr3_0822

164. fatty acyl-CoA peroxisomal transport via ABC system
   H2O [cytoplasm] + ATP [cytoplasm] + Hexadecenoyl-CoA [cytoplasm] -> H+ [cytoplasm] + Phosphate [cytoplasm] + ADP [cytoplasm] + Hexadecenoyl-CoA [peroxisome]
   Genes: PAS_chr2-2_0272

165. D-fructose transport in via proton symport
   H+ [extracellular] + D-Fructose [extracellular] -> H+ [cytoplasm] + D-Fructose [cytoplasm]
   Genes: PAS_chr1-4_0570

166. D-galactose transport in via proton symport
   H+ [extracellular] + D-Galactose [extracellular] -> H+ [cytoplasm] + D-Galactose [cytoplasm]
   Genes: PAS_chr1-4_0570

167. D-galactose transport in via proton symport
   H+ [extracellular] + D-Galactose [extracellular] -> H+ [cytoplasm] + D-Galactose [cytoplasm]
   Genes: PAS_chr1-1_0028

168. glucose transport (uniport)
   D-Glucose [extracellular] -> D-Glucose [cytoplasm]
   Genes: PAS_chr1-4_0570

169. glucose transport (uniport)
   D-Glucose [extracellular] -> D-Glucose [cytoplasm]
   Genes: PAS_chr1-1_0028

170. glutathione transport
   Reduced glutathione [extracellular] -> Reduced glutathione [cytoplasm]
   Genes: PAS_chr4_0005

171. inositol transport in via proton symport
   H+ [extracellular] + myo-Inositol [extracellular] -> H+ [cytoplasm] + myo-Inositol [cytoplasm]
   Genes: PAS_chr2-1_0489

172. maltose transport in via proton symport
   H+ [extracellular] + Maltose [extracellular] -> H+ [cytoplasm] + Maltose [cytoplasm]
   Genes: PAS_chr4_0011

173. D-mannose transport in via proton symport
   H+ [extracellular] + D-Mannose [extracellular] -> H+ [cytoplasm] + D-Mannose [cytoplasm]
   Genes: PAS_chr1-4_0570

174. S-methylmethionine permease
   H+ [extracellular] + S-Methyl-L-methionine [extracellular] -> H+ [cytoplasm] + S-Methyl-L-methionine [cytoplasm]
   Genes: PAS_chr1-1_0203

175. NADH dehydrogenase, cytosolic/mitochondrial
   H+ [cytoplasm] + NADH [cytoplasm] + Ubiquinone-6 [mitochondrion] -> NAD+ [cytoplasm] + Ubiquinol-6 [mitochondrion]
   Genes: PAS_chr1-4_0299

176. sodium proton antiporter (H:NA is 1:1)
   H+ [extracellular] + Sodium [cytoplasm] -> H+ [cytoplasm] + Sodium [extracellular]
   Genes: PAS_chr3_0409

177. sodium proton antiporter (H:NA is 1:1)
   H+ [cytoplasm] + Sodium [extracellular] -> H+ [extracellular] + Sodium [cytoplasm]
   Genes: PAS_chr3_0409

178. phosphate transporter, mitochondrial
   H+ [cytoplasm] + Phosphate [cytoplasm] -> H+ [mitochondrion] + Phosphate [mitochondrion]
   Genes: PAS_chr1-4_0615

179. phosphate transporter, mitochondrial
   H+ [mitochondrion] + Phosphate [mitochondrion] -> H+ [cytoplasm] + Phosphate [cytoplasm]
   Genes: PAS_chr1-4_0615

180. Thiamine transport in via proton symport
   H+ [extracellular] + Thiamine [extracellular] -> H+ [cytoplasm] + Thiamine [cytoplasm]
   Genes: PAS_chr3_0649

181. uracil transport in via proton symport
   H+ [extracellular] + Uracil [extracellular] -> H+ [cytoplasm] + Uracil [cytoplasm]
   Genes: PAS_chr3_0022

182. uridine transport in via proton symport
   H+ [extracellular] + Uridine [extracellular] -> H+ [cytoplasm] + Uridine [cytoplasm]
   Genes: PAS_chr2-1_0257

183. uridine transport in via proton symport
   H+ [extracellular] + Uridine [extracellular] -> H+ [cytoplasm] + Uridine [cytoplasm]
   Genes: PAS_chr3_0022

184. dihydoorotic acid (ubiquinone-6), irreversible
   Ubiquinone-6 [mitochondrion] + (S)-Dihydroorotate [cytoplasm] -> Ubiquinol-6 [mitochondrion] + Orotate [cytoplasm]
   Genes: PAS_chr2-2_0021

185. orotate mitochondrial permease
   Orotate [cytoplasm] <-> Orotate [mitochondrion]

186. N,N-bisformyl-dityrosine transport (extracellular)
   N,N-bisformyl-dityrosine [cytoplasm] -> N,N-bisformyl-dityrosine [extracellular]
   Genes: PAS_chr2-2_0065

187. ammonia transport (efflux, cytosol to extracellular)
   Ammonium [cytoplasm] -> Ammonium [extracellular]
   Genes: PAS_chr1-1_0158

188. sulfite transport (efflux, cytosol to extracellular)
   Sulfite [cytoplasm] -> Sulfite [extracellular]
   Genes: PAS_chr2-2_0276

189. spermine transport via proton antiport irreversible
   H+ [cytoplasm] + Spermine [extracellular] -> H+ [extracellular] + Spermine [cytoplasm]
   Genes: PAS_chr1-4_0194

190. spermine transport via proton antiport irreversible
   H+ [cytoplasm] + Spermine [extracellular] -> H+ [extracellular] + Spermine [cytoplasm]
   Genes: PAS_chr4_0836

191. spermine transport via proton antiport irreversible
   H+ [cytoplasm] + Spermine [extracellular] -> H+ [extracellular] + Spermine [cytoplasm]
   Genes: PAS_chr1-4_0090

192. GDP-mannose antiport
   GMP [Golgi] + GDP-D-mannose [cytoplasm] -> GMP [cytoplasm] + GDP-D-mannose [Golgi]
   Genes: PAS_chr3_0916

193. UDPgalactose transport (Golgi apparatus)
   UDPgalactose [cytoplasm] -> UDPgalactose [Golgi]
   Genes: PAS_chr2-1_0692

194. CTP/CMP antiport
   2 H+ [cytoplasm] + CTP [cytoplasm] + CMP [mitochondrion] -> 2 H+ [mitochondrion] + CMP [cytoplasm] + CTP [mitochondrion]
   Genes: PAS_chr1-4_0423

195. Thiamine diphosphate transport, mitochondria
   Thiamine diphosphate [cytoplasm] -> Thiamine diphosphate [mitochondrion]
   Genes: PAS_chr3_0756

196. L-glutamate transport out via proton symport, vacuolar
   H+ [vacuole] + L-Glutamate [vacuole] -> H+ [cytoplasm] + L-Glutamate [cytoplasm]
   Genes: PAS_chr2-2_0160

197. L-glutamate transport via proton symport, reversible
   H+ [cytoplasm] + L-Glutamate [cytoplasm] -> H+ [extracellular] + L-Glutamate [extracellular]
   Genes: PAS_chr4_0287

198. L-glutamate transport via proton symport, reversible
   H+ [extracellular] + L-Glutamate [extracellular] -> H+ [cytoplasm] + L-Glutamate [cytoplasm]
   Genes: PAS_chr4_0287

199. L-glutamate transport via proton symport, reversible
   H+ [cytoplasm] + L-Glutamate [cytoplasm] -> H+ [extracellular] + L-Glutamate [extracellular]
   Genes: PAS_chr1-4_0479

200. L-glutamate transport via proton symport, reversible
   H+ [extracellular] + L-Glutamate [extracellular] -> H+ [cytoplasm] + L-Glutamate [cytoplasm]
   Genes: PAS_chr1-4_0479

201. L-glutamate transport via proton symport, reversible
   H+ [cytoplasm] + L-Glutamate [cytoplasm] -> H+ [extracellular] + L-Glutamate [extracellular]
   Genes: PAS_chr1-4_0601

202. L-glutamate transport via proton symport, reversible
   H+ [extracellular] + L-Glutamate [extracellular] -> H+ [cytoplasm] + L-Glutamate [cytoplasm]
   Genes: PAS_chr1-4_0601

203. L-glutamate transport via proton symport, reversible
   H+ [cytoplasm] + L-Glutamate [cytoplasm] -> H+ [extracellular] + L-Glutamate [extracellular]
   Genes: PAS_chr1-1_0030

204. L-glutamate transport via proton symport, reversible
   H+ [extracellular] + L-Glutamate [extracellular] -> H+ [cytoplasm] + L-Glutamate [cytoplasm]
   Genes: PAS_chr1-1_0030

205. L-glutamate transport via proton symport, reversible
   H+ [cytoplasm] + L-Glutamate [cytoplasm] -> H+ [extracellular] + L-Glutamate [extracellular]
   Genes: PAS_chr1-1_0028

206. L-glutamate transport via proton symport, reversible
   H+ [extracellular] + L-Glutamate [extracellular] -> H+ [cytoplasm] + L-Glutamate [cytoplasm]
   Genes: PAS_chr1-1_0028

207. Glutamate transport (uniporter), mitochondrial
   L-Glutamate [cytoplasm] -> L-Glutamate [mitochondrion]
   Genes: PAS_chr3_0434

208. Aspartate-glutamate transporter
   L-Glutamate [cytoplasm] + L-Aspartate [mitochondrion] -> L-Glutamate [mitochondrion] + L-Aspartate [cytoplasm]
   Genes: PAS_chr3_0434

209. L-aspartate reversible transport via proton symport
   H+ [cytoplasm] + L-Aspartate [cytoplasm] -> L-Aspartate [extracellular] + H+ [extracellular]
   Genes: PAS_chr4_0287

210. L-aspartate reversible transport via proton symport
   L-Aspartate [extracellular] + H+ [extracellular] -> H+ [cytoplasm] + L-Aspartate [cytoplasm]
   Genes: PAS_chr4_0287

211. L-aspartate reversible transport via proton symport
   H+ [cytoplasm] + L-Aspartate [cytoplasm] -> L-Aspartate [extracellular] + H+ [extracellular]
   Genes: PAS_chr1-4_0601

212. L-aspartate reversible transport via proton symport
   L-Aspartate [extracellular] + H+ [extracellular] -> H+ [cytoplasm] + L-Aspartate [cytoplasm]
   Genes: PAS_chr1-4_0601

213. L-aspartate reversible transport via proton symport
   H+ [cytoplasm] + L-Aspartate [cytoplasm] -> L-Aspartate [extracellular] + H+ [extracellular]
   Genes: PAS_chr1-1_0030

214. L-aspartate reversible transport via proton symport
   L-Aspartate [extracellular] + H+ [extracellular] -> H+ [cytoplasm] + L-Aspartate [cytoplasm]
   Genes: PAS_chr1-1_0030

215. L-aspartate reversible transport via proton symport
   H+ [cytoplasm] + L-Aspartate [cytoplasm] -> L-Aspartate [extracellular] + H+ [extracellular]
   Genes: PAS_chr2-1_0649

216. L-aspartate reversible transport via proton symport
   L-Aspartate [extracellular] + H+ [extracellular] -> H+ [cytoplasm] + L-Aspartate [cytoplasm]
   Genes: PAS_chr2-1_0649

217. Aspartate-glutamate transporter
   L-Glutamate [cytoplasm] + L-Aspartate [mitochondrion] -> L-Glutamate [mitochondrion] + L-Aspartate [cytoplasm]
   Genes: PAS_chr4_0592

218. Taurcholate via ABC system (vacuolar)
   H2O [vacuole] + ATP [vacuole] + taurocholic acid [cytoplasm] -> Phosphate [vacuole] + H+ [vacuole] + ADP [vacuole] + taurocholic acid [vacuole]
   Genes: PAS_chr1-1_0220

219. UDPglucose:dolichyl-phosphate beta-D-glucosyltransferase
   UDP-glucose [cytoplasm] + Dolichyl phosphate [cytoplasm] -> UDP [cytoplasm] + Dolichyl beta-D-glucosyl phosphate [endoplasmic reticulum]
   Genes: PAS_chr3_0552

220. Mitochondrial NAD+ transporter, involved in the transport of NAD+ into the mitochondria
   NAD+ [cytoplasm] -> NAD+ [mitochondrion]
   Genes: PAS_chr2-1_0419

221. Mitochondrial NAD+ transporter, involved in the transport of NAD+ into the mitochondria
   NAD+ [mitochondrion] -> NAD+ [cytoplasm]
   Genes: PAS_chr2-1_0419

222. Mitochondrial NAD+ transporter, involved in the transport of NAD+ into the mitochondria
   NAD+ [cytoplasm] -> NAD+ [mitochondrion]
   Genes: PAS_chr3_0099

223. Mitochondrial NAD+ transporter, involved in the transport of NAD+ into the mitochondria
   NAD+ [mitochondrion] -> NAD+ [cytoplasm]
   Genes: PAS_chr3_0099

224. peroxisomal transport of (9Z,12Z,15Z)-Octadecatrienoyl-CoA
   H2O [cytoplasm] + ATP [cytoplasm] + (9Z,12Z,15Z)-Octadecatrienoyl-CoA [cytoplasm] -> H+ [cytoplasm] + Phosphate [cytoplasm] + ADP [cytoplasm] + (9Z,12Z,15Z)-Octadecatrienoyl-CoA [peroxisome]
   Genes: PAS_chr3_0822

225. peroxisomal transport of (9Z,12Z,15Z)-Octadecatrienoyl-CoA
   H2O [cytoplasm] + ATP [cytoplasm] + (9Z,12Z,15Z)-Octadecatrienoyl-CoA [cytoplasm] -> H+ [cytoplasm] + Phosphate [cytoplasm] + ADP [cytoplasm] + (9Z,12Z,15Z)-Octadecatrienoyl-CoA [peroxisome]
   Genes: PAS_chr2-2_0272

226. peroxisomal transport of tetracosanoyl-CoA
   H2O [cytoplasm] + ATP [cytoplasm] + Tetracosanoyl-CoA [cytoplasm] -> H+ [cytoplasm] + Phosphate [cytoplasm] + ADP [cytoplasm] + Tetracosanoyl-CoA [peroxisome]
   Genes: PAS_chr3_0822

227. peroxisomal transport of tetracosanoyl-CoA
   H2O [cytoplasm] + ATP [cytoplasm] + Tetracosanoyl-CoA [cytoplasm] -> H+ [cytoplasm] + Phosphate [cytoplasm] + ADP [cytoplasm] + Tetracosanoyl-CoA [peroxisome]
   Genes: PAS_chr2-2_0272

228. peroxisomal transport of hexacosanoyl-CoA
   H2O [cytoplasm] + ATP [cytoplasm] + Hexacosanoyl-CoA [cytoplasm] -> H+ [cytoplasm] + Phosphate [cytoplasm] + ADP [cytoplasm] + Hexacosanoyl-CoA [peroxisome]
   Genes: PAS_chr3_0822

229. peroxisomal transport of hexacosanoyl-CoA
   H2O [cytoplasm] + ATP [cytoplasm] + Hexacosanoyl-CoA [cytoplasm] -> H+ [cytoplasm] + Phosphate [cytoplasm] + ADP [cytoplasm] + Hexacosanoyl-CoA [peroxisome]
   Genes: PAS_chr2-2_0272

230. Inorganic phosphate exchange, diffusion
   H+ [cytoplasm] + Phosphate [cytoplasm] -> Phosphate [vacuole] + H+ [vacuole]
   Genes: PAS_chr3_0495

231. Inorganic phosphate exchange, diffusion
   Phosphate [vacuole] + H+ [vacuole] -> H+ [cytoplasm] + Phosphate [cytoplasm]
   Genes: PAS_chr3_0495

232. fatty acyl-CoA peroxisomal transport via ABC system
   H2O [cytoplasm] + ATP [cytoplasm] + Octadecynoyl-CoA [cytoplasm] -> H+ [cytoplasm] + Phosphate [cytoplasm] + ADP [cytoplasm] + Octadecynoyl-CoA [peroxisome]
   Genes: PAS_chr3_0822

233. fatty acyl-CoA peroxisomal transport via ABC system
   H2O [cytoplasm] + ATP [cytoplasm] + Octadecynoyl-CoA [cytoplasm] -> H+ [cytoplasm] + Phosphate [cytoplasm] + ADP [cytoplasm] + Octadecynoyl-CoA [peroxisome]
   Genes: PAS_chr2-2_0272

234. allantoin irreversible uniport
   Allantoin [extracellular] -> Allantoin [cytoplasm]
   Genes: PAS_chr1-1_0287

235. allantoin irreversible uniport
   Allantoin [extracellular] -> Allantoin [cytoplasm]
   Genes: PAS_chr1-1_0354

236. allantoin irreversible uniport
   Allantoin [extracellular] -> Allantoin [cytoplasm]
   Genes: PAS_chr3_0022

237. AMP/ATP transporter, peroxisomal
   ATP [cytoplasm] + AMP [peroxisome] + H+ [peroxisome] -> H+ [cytoplasm] + AMP [cytoplasm] + ATP [peroxisome]
   Genes: PAS_chr4_0347

238. AMP/ATP transporter, peroxisomal
   ATP [cytoplasm] + AMP [peroxisome] + H+ [peroxisome] -> H+ [cytoplasm] + AMP [cytoplasm] + ATP [peroxisome]
   Genes: PAS_chr4_0122

239. ATP synthase, mitochondrial
   Phosphate [mitochondrion] + ADP [mitochondrion] + 4 H+ [mitochondrial membrane] -> H2O [mitochondrion] + 3 H+ [mitochondrion] + ATP [mitochondrion]
   Genes: PAS_chr3_0576 and PAS_chr3_0460 and PAS_chr1-4_0465 and PAS_chr3_0819 and PAS_chr2-2_0165 and PAS_chr1-1_0315 and PAS_chr1-1_0191 and PAS_chr1-4_0445 and PAS_chr2-1_0751 and PAS_chr3_0059 and PAS_chr4_0892 and PAS_chr2-2_0119 and PAS_chr1-1_0484 and PAS_chr1-4_0445 and PAS_chr2-1_0612

240. ATP synthase, vacuole
   3 H+ [cytoplasm] + Phosphate [vacuole] + ADP [vacuole] -> H2O [vacuole] + 2 H+ [vacuole] + ATP [vacuole]
   Genes: PAS_chr3_1093 and PAS_chr3_0704 and PAS_chr4_0990 and PAS_chr1-1_0195 and PAS_chr3_1236 and PAS_c131_0021 and PAS_chr2-1_0687 and PAS_chr3_1040 and PAS_chr2-2_0227 and PAS_chr4_0255 and PAS_chr1-1_0309 and PAS_chr4_0674 and PAS_chr2-1_0246 and PAS_chr1-3_0066

241. ADP/ATP transporter, peroxisomal
   ATP [cytoplasm] + H+ [peroxisome] + ADP [peroxisome] -> H+ [cytoplasm] + ADP [cytoplasm] + ATP [peroxisome]
   Genes: PAS_chr4_0347

242. ADP/ATP transporter, peroxisomal
   ATP [cytoplasm] + H+ [peroxisome] + ADP [peroxisome] -> H+ [cytoplasm] + ADP [cytoplasm] + ATP [peroxisome]
   Genes: PAS_chr4_0122

243. carnithine-acetylcarnithine carrier, mitochondrial
   Carnitine [mitochondrion] + O-Acetylcarnitine [cytoplasm] -> O-Acetylcarnitine [mitochondrion] + Carnitine [cytoplasm]
   Genes: PAS_chr2-2_0355

244. acetylcarnitine/carnitine mitochondrial shuttle
   Carnitine [cytoplasm] + O-Octanoylcarnitine [peroxisome] <-> Carnitine [peroxisome] + O-Octanoylcarnitine [cytoplasm]

245. L-carnitine reversible transport
   Carnitine [cytoplasm] -> Carnitine [extracellular]
   Genes: PAS_chr2-1_0049

246. L-carnitine reversible transport
   Carnitine [extracellular] -> Carnitine [cytoplasm]
   Genes: PAS_chr2-1_0049

247. Dolichyl-phosphate D-mannosyltransferase
   GDP-D-mannose [cytoplasm] + Dolichyl phosphate [cytoplasm] -> GDP [cytoplasm] + Dolichyl phosphate D-mannose [endoplasmic reticulum]
   Genes: PAS_chr1-1_0459

248. fatty acid peroxisomal transport via ABC system
   H2O [cytoplasm] + ATP [cytoplasm] + Tetradecanoyl-CoA [cytoplasm] -> H+ [cytoplasm] + Phosphate [cytoplasm] + ADP [cytoplasm] + Tetradecanoyl-CoA [peroxisome]
   Genes: PAS_chr3_0822

Subsystem: Transport